Citric acid cycle in Clostridium bolteae 90A5
Subsystem of AGORA2 Clostridium bolteae 90A5, a genome-scale metabolic model of Clostridium bolteae 90A5, version 2.01. It holds 17 reactions and 29 genes.

reaction | equation | compartment | EC | gene rule | PMID
aconitase (half-reaction A, Citrate hydro-lyase) | Citrate ⇌ cis-Aconitate + H2O | cytosol | 4.2.1.3 | WP_002565139.1 | -
aconitase (half-reaction B, Isocitrate hydro-lyase) | cis-Aconitate + H2O ⇌ Isocitrate | cytosol | 4.2.1.3 | WP_002565139.1 | -
isocitrate dehydrogenase NAD irreversible | Isocitrate + NAD+ → 2-Oxoglutarate + CO2 + NADH | cytosol | - | - | -
isocitrate dehydrogenase (NADP) | Isocitrate + NADP+ ⇌ 2-Oxoglutarate + CO2 + NADPH | cytosol | 1.1.1.42 | - | -
2-oxoglutarate synthase (rev) | CO2 + Reduced ferredoxin + Succinyl-CoA ⇌ 2-Oxoglutarate + CoA + Oxidized ferredoxin + H+ | cytosol | 1.2.7.3 | (HMPREF1095_RS16180 or HMPREF1095_RS06050 or HMPREF1095_RS02300) or (HMPREF1095_RS16190 or HMPREF1095_RS02310 or HMPREF1095_RS06060) or (HMPREF1095_RS16185 or HMPREF1095_RS02305 or HMPREF1095_RS06055) or (HMPREF1095_RS02295 or HMPREF1095_RS06045) | -
Citrate Lyase | Citrate → Acetate + Oxaloacetate | cytosol | 4.1.3.6 | HMPREF1095_RS06525 or HMPREF1095_RS06530 or HMPREF1095_RS06520 | -
Malate Dehydrogenase | L-malate + NAD+ ⇌ H+ + NADH + Oxaloacetate | cytosol | 1.1.1.299, 1.1.1.37 | (WP_002567315.1 or WP_002564977.1) or (WP_002567315.1 or WP_002564977.1) | -
ITP oxaloacetate carboxy lyase adding ITP phosphoenolpyruvate forming, irreversible | ITP(3-) + Oxaloacetate → CO2 + IDP(3-) + Phosphoenolpyruvate | cytosol | - | HMPREF1095_RS12845 or WP_002567100.1 | -
phosphoenolpyruvate carboxykinase | ATP + Oxaloacetate ⇌ ADP + CO2 + Phosphoenolpyruvate | cytosol | 4.1.1.49 | HMPREF1095_RS12655 | -
Oxaloacetate synthase, reversible | Citrate + CoA + H+ ⇌ Acetyl-CoA + H2O + Oxaloacetate | cytosol | 2.3.3.1, 2.3.3.3, 4.1.3.7 | (HMPREF1095_RS09740 or HMPREF1095_RS07515) or (WP_002568330.1 or HMPREF1095_RS18360) | -
succinate dehyrdogenase | FADH2 + Ubiquinone-8 ⇌ FAD + Ubiquinol-8 | cytosol | 1.3.99.1 | (HMPREF1095_RS02165 or HMPREF1095_RS25495) and unknown gene | -
fumarate reductase | Fumarate + Menaquinol 8 → Menaquinone 8 + Succinate | cytosol | 1.3.99.1 | (HMPREF1095_RS25495 or HMPREF1095_RS02165) or ((HMPREF1095_RS25495 or HMPREF1095_RS02165) and unknown gene) | -
succinate dehydrogenase | FAD + Succinate ⇌ FADH2 + Fumarate | cytosol | 1.3.5.2 | unknown genes and (HMPREF1095_RS02165 or HMPREF1095_RS25495) | -
fumarate reductase | 2-Demethylmenaquinol 8 + Fumarate → 2-Demethylmenaquinone 8 + Succinate | cytosol | 1.3.99.1 | (HMPREF1095_RS25495 or HMPREF1095_RS02165) or (unknown gene and (HMPREF1095_RS25495 or HMPREF1095_RS02165)) | -
succinate dehydrogenase (irreversible) | Ubiquinone-8 + Succinate → Fumarate + Ubiquinol-8 | cytosol | 1.3.5.2 | (HMPREF1095_RS02165 or HMPREF1095_RS25495) or (unknown gene and (HMPREF1095_RS25495 or HMPREF1095_RS02165)) | -
fumarate reductase | Fumarate + Ubiquinol-8 → Ubiquinone-8 + Succinate | cytosol | 1.3.99.1 | - | -
Fumarase | Fumarate + H2O ⇌ L-malate | cytosol | 4.2.1.2 | (HMPREF1095_RS22005 or HMPREF1095_RS22000) or WP_002569313.1 | -